One subsystem of Acinetobacter_sp._ADP1_SEED_model (yw595/SEED), a genome-scale metabolic model of Acinetobacter baylyi ADP1: 19 reactions and 26 genes.
The model file names no subsystems; reactions are grouped by the subsystem or pathway that their identifiers have in BiGG, VMH, KEGG or MetaCyc, so a group may be only a fragment of its pathway.

reaction | equation | compartment | EC | gene rule | PMID
p-cumic alcohol:NAD+ oxidoreductase | H2O + NAD + Betaine aldehyde <-> NADH + 2 H+ + BET | cytosol | 1.2.1.8 | peg.1060 | -
D-serine ammonia-lyase | D-Serine -> NH3 + Pyruvate | cytosol | 4.3.1.18 | peg.1144 | -
L-O-Phosphoserine phosphohydrolase | H2O + phosphoserine -> Phosphate + L-Serine + H+ | cytosol | 3.1.3.3 | peg.3224 | -
5,10-Methylenetetrahydrofolate:glycine hydroxymethyltransferase | H2O + Glycine + 5-10-Methylenetetrahydrofolate <-> L-Serine + Tetrahydrofolate | cytosol | 2.1.2.1 | peg.2156 | -
L-Serine hydro-lyase (adding indoleglycerol-phosphate) | L-Serine + Indoleglycerol phosphate -> H2O + L-Tryptophan + Glyceraldehyde3-phosphate | cytosol | 4.2.1.20 | peg.287 and peg.282 | -
CDPdiacylglycerol:L-serine 3-O-phosphatidyltransferase | L-Serine + CDP-diacylglycerol -> CMP + H+ + ps_BS | cytosol | 2.7.8.8 | peg.2854 | -
ATP:L-aspartate 4-phosphotransferase | ATP + L-Aspartate + H+ -> ADP + 4-Phospho-L-aspartate | cytosol | 2.7.2.4 | peg.321 | -
L-Aspartate-4-semialdehyde:NADP+ oxidoreductase (phosphorylating) | NADP + Phosphate + L-Aspartate4-semialdehyde <-> NADPH + 4-Phospho-L-aspartate | cytosol | 1.2.1.11 | peg.1191 | -
L-Homoserine:NADP+ oxidoreductase | NADP + L-Homoserine <-> NADPH + H+ + L-Aspartate4-semialdehyde | cytosol | 1.1.1.3 | peg.536 | -
L-2,4-diaminobutyrate:2-oxoglutarate 4-aminotransferase | L-Glutamate + L-Aspartate4-semialdehyde <-> 2-Oxoglutarate + L-2,4-Diaminobutyrate | cytosol | 2.6.1.76 | peg.230 | -
3-Phosphoserine:2-oxoglutarate aminotransferase | 2-Oxoglutarate + phosphoserine <-> L-Glutamate + 3-Phosphonooxypyruvate | cytosol | 2.6.1.52 | peg.2419 | -
3-Phospho-D-glycerate:NAD+ 2-oxidoreductase | NAD + 3-Phosphoglycerate <-> NADH + H+ + 3-Phosphonooxypyruvate | cytosol | 1.1.1.95 | peg.2990 | -
L-2,4-diaminobutanoate carboxy-lyase | H+ + L-2,4-Diaminobutyrate -> CO2 + 1,3-Propanediamine | cytosol | 4.1.1.86 | peg.231 | -
ATP:L-homoserine O-phosphotransferase | ATP + L-Homoserine <-> ADP + O-Phospho-L-homoserine | cytosol | 2.7.1.39 | (peg.747) or (peg.1494) or (peg.3080) | -
O-Phospho-L-homoserine phospho-lyase (adding water) | H2O + O-Phospho-L-homoserine -> Phosphate + H+ + L-Threonine | cytosol | 4.2.99.2 | peg.535 | -
L-threonine ammonia-lyase | L-Threonine -> NH3 + 2-Oxobutyrate | cytosol | 4.3.1.19 | peg.590 | -
ATP:(R)-glycerate 3-phosphotransferase | ATP + Glycerate -> ADP + 3-Phosphoglycerate | cytosol | 2.7.1.31 | peg.2595 | -
D-Glycerate:NADP+ 2-oxidoreductase | NAD + Glycerate <-> NADH + H+ + Hydroxypyruvate | cytosol | 1.1.1.26 | (peg.2970) or (peg.476) | -
Sarcosine:oxygen oxidoreductase (demethylating) | H2O + O2 + Sarcosine -> H2O2 + Glycine + Formaldehyde | cytosol | 1.5.3.1 | peg.2329 and peg.2330 and peg.2331 and peg.2332 | -

Subsystem: Glycine, serine and threonine metabolism